KBase model GCF_000747315.1: Glyoxylate and dicarboxylate metabolism
Organism: Corynebacterium ureicelerivorans
4 reactions and 5 genes.
The model file names no subsystems; reactions are grouped by the subsystem or pathway that their identifiers have in BiGG, VMH, KEGG or MetaCyc, so a group may be only a fragment of its pathway.

reaction | equation | compartment | EC | gene rule | PMID
aldehyde dehydrogenase (glyoxylate, NAD) | H2O + NAD + Glyoxalate <=> NADH + 2 H+ + Oxalate | cytosol | - | CUREI_RS07110 and CUREI_RS09920 | -
hydrogen-peroxide:hydrogen-peroxide oxidoreductase | 2 H2O2 => 2 H2O + O2 | cytosol | 1.11.1.21, 1.11.1.6 | CUREI_RS02245 | -
Formate:NAD+ oxidoreductase | NAD + Formate => NADH + CO2 | cytosol | 1.17.1.9, 1.2.1.2 | CUREI_RS01625 | -
2-Phosphoglycolate phosphohydrolase | H2O + 2-Phosphoglycolate => Phosphate + Glycolate | cytosol | 3.1.3.18 | CUREI_RS08070 | -